allOutput (diCenzo-GC/S_meliloti_pSymA_swapping): Glyoxylate and dicarboxylate metabolism
Organism: an organism or community that the file does not name
19 reactions and 43 genes.
The model file names no subsystems; reactions are grouped by the subsystem or pathway that their identifiers have in BiGG, VMH, KEGG or MetaCyc, so a group may be only a fragment of its pathway.

1. glycolaldehyde:NAD+ oxidoreductase, EC 1.2.1.21
   NAD + H2O + Glycolaldehyde => NADH + 2 H+ + Glycolate  (cytosol)
   Genes: unknown gene

2. Glycolate:NADP+ oxidoreductase, EC 1.1.1.26, 1.1.1.79
   NADP + Glycolate <=> NADPH + H+ + Glyoxalate  (cytosol)
   Genes: Annotated_BL225C.CDS.10415 and (Annotated_BL225C.CDS.10501 or Annotated_BL225C.CDS.10415 or Annotated_BL225C.CDS.9434 or Annotated_BL225C.CDS.12864)

3. Glyoxylate carboxy-lyase (dimerizing), EC 4.1.1.47
   H+ + 2 Glyoxalate => CO2 + Tartronate semialdehyde  (cytosol)
   Genes: Annotated_BL225C.CDS.13546

4. Hydroxypyruvate ketol-isomerase, EC 5.3.1.22
   Hydroxypyruvate <=> Tartronate semialdehyde  (cytosol)
   Genes: Annotated_BL225C.CDS.13558 or Annotated_BL225C.CDS.13547

5. Glycerate NAD oxidoreductase, EC 1.1.1.60
   NAD + Glycerate <=> NADH + H+ + Tartronate semialdehyde  (cytosol)
   Genes: Annotated_BL225C.CDS.8761 or Annotated_BL225C.CDS.8589 or Annotated_BL225C.CDS.13559 or Annotated_BL225C.CDS.13548

6. Glycerate NADP oxidoreductase, EC 1.1.1.60
   NADP + Glycerate <=> NADPH + H+ + Tartronate semialdehyde  (cytosol)
   Genes: Annotated_BL225C.CDS.8761 or Annotated_BL225C.CDS.8589 or Annotated_BL225C.CDS.13559 or Annotated_BL225C.CDS.13548

7. 4-Hydroxy-2-oxoglutarate glyoxylate-lyase, EC 4.1.3.16, 4.1.3.42
   4-Hydroxy-2-oxoglutarate <=> Pyruvate + Glyoxalate  (cytosol)
   Genes: Annotated_BL225C.CDS.9515 or Annotated_BL225C.CDS.9846

8. Isocitrate glyoxylate-lyase, EC 4.1.3.1
   Isocitrate <=> Succinate + Glyoxalate  (cytosol)
   Genes: Annotated_BL225C.CDS.7465

9. Glycolate:NAD+ oxidoreductase, EC 1.1.1.26, 1.1.1.29, 1.1.99.14
   NAD + Glycolate <=> NADH + H+ + Glyoxalate  (cytosol)
   Genes: Annotated_BL225C.CDS.10415 and (Annotated_BL225C.CDS.10501 or Annotated_BL225C.CDS.10415 or Annotated_BL225C.CDS.9434 or Annotated_BL225C.CDS.12864)

10. (S)-2-Hydroxy-acid:oxygen 2-oxidoreductase, EC 1.1.3.15
   O2 + Glycolate => H2O2 + Glyoxalate  (cytosol)
   Genes: Annotated_BL225C.CDS.7535 and Annotated_BL225C.CDS.7536 and Annotated_BL225C.CDS.425

11. hydrogen-peroxide:hydrogen-peroxide oxidoreductase, EC 1.11.1.21, 1.11.1.6
   2 H2O2 => 2 H2O + O2  (cytosol)
   Genes: Annotated_BL225C.CDS.13366 or Annotated_BL225C.CDS.10912 or Annotated_BL225C.CDS.7522

12. 10-Formyltetrahydrofolate amidohydrolase, EC 3.5.1.10
   H2O + 10-Formyltetrahydrofolate => Tetrahydrofolate + H+ + Formate  (cytosol)
   Genes: (Annotated_BL225C.CDS.9899 or Annotated_BL225C.CDS.10340) or (Annotated_BL225C.CDS.11399)

13. Formate:NAD+ oxidoreductase, EC 1.17.1.9, 1.2.1.2
   NAD + Formate => NADH + CO2  (cytosol)
   Genes: Annotated_BL225C.CDS.7944 or Annotated_BL225C.CDS.10929 or Annotated_BL225C.CDS.11203 or Annotated_BL225C.CDS.9968

14. Formate:NAD+ oxidoreductase, EC 1.17.1.9, 1.2.1.2
   NAD + Formate => NADH + CO2  (cytosol)
   Genes: ((Annotated_BL225C.CDS.9972 and Annotated_BL225C.CDS.9971 and Annotated_BL225C.CDS.9969 and Annotated_BL225C.CDS.9968 and Annotated_BL225C.CDS.9967) or (Annotated_BL225C.CDS.10927 and Annotated_BL225C.CDS.10928 and Annotated_BL225C.CDS.10929 and Annotated_BL225C.CDS.10930)) or ((Annotated_BL225C.CDS.10926) or (Annotated_BL225C.CDS.7063 or Annotated_BL225C.CDS.2837))

15. 2-Phosphoglycolate phosphohydrolase, EC 3.1.3.18
   H2O + 2-Phosphoglycolate => H+ + Phosphate + Glycolate  (cytosol)
   Genes: Annotated_BL225C.CDS.7682 or Annotated_BL225C.CDS.8742

16. 3 Hydroxybutanoyl CoA NADP oxidoreductase, EC 1.1.1.36
   NADP + (R)-3-Hydroxybutanoyl-CoA <=> NADPH + H+ + Acetoacetyl-CoA  (cytosol)
   Genes: Annotated_BL225C.CDS.10168

17. meso-Tartaric acid:NAD+ oxidoreductase, EC 1.1.1.93
   NAD + meso-Tartrate <=> NADH + H+ + Oxaloglycolate  (cytosol)
   Genes: Annotated_BL225C.CDS.10619 and Annotated_BL225C.CDS.10619

18. tartrate dehydrogenase, EC 1.1.1.93
   NAD + Tartrate <=> NADH + H+ + Oxaloglycolate  (cytosol)
   Genes: Annotated_BL225C.CDS.10619 and Annotated_BL225C.CDS.10619

19. (3R)-3-Hydroxybutanoyl-CoA hydro-lyase, EC 4.2.1.55
   (R)-3-Hydroxybutanoyl-CoA <=> H2O + Crotonyl-CoA  (cytosol)
   Genes: Annotated_BL225C.CDS.11785 or Annotated_BL225C.CDS.10205

Genes: Annotated_BL225C.CDS.7944, Annotated_BL225C.CDS.10929, Annotated_BL225C.CDS.11203, Annotated_BL225C.CDS.9968, Annotated_BL225C.CDS.13366, Annotated_BL225C.CDS.10912, Annotated_BL225C.CDS.7522, Annotated_BL225C.CDS.13546, Annotated_BL225C.CDS.10415, Annotated_BL225C.CDS.10501, Annotated_BL225C.CDS.9434, Annotated_BL225C.CDS.12864, Annotated_BL225C.CDS.9515, Annotated_BL225C.CDS.9846, Annotated_BL225C.CDS.7535, Annotated_BL225C.CDS.7536, Annotated_BL225C.CDS.425, Annotated_BL225C.CDS.7465, Annotated_BL225C.CDS.9972, Annotated_BL225C.CDS.9971, Annotated_BL225C.CDS.9969, Annotated_BL225C.CDS.9967, Annotated_BL225C.CDS.10927, Annotated_BL225C.CDS.10928, Annotated_BL225C.CDS.10930, Annotated_BL225C.CDS.10926, Annotated_BL225C.CDS.7063, Annotated_BL225C.CDS.2837, Annotated_BL225C.CDS.9899, Annotated_BL225C.CDS.10340, Annotated_BL225C.CDS.11399, Annotated_BL225C.CDS.7682, Annotated_BL225C.CDS.8742, Annotated_BL225C.CDS.13558, Annotated_BL225C.CDS.13547, Annotated_BL225C.CDS.8761, Annotated_BL225C.CDS.8589, Annotated_BL225C.CDS.13559, Annotated_BL225C.CDS.13548, Annotated_BL225C.CDS.10168, Annotated_BL225C.CDS.10619, Annotated_BL225C.CDS.11785, Annotated_BL225C.CDS.10205